# Cardiolipin Biosynthesis CL(18:2(9Z,12Z)/20:5(5Z,8Z,11Z,14Z,17Z)/20:3(11Z,14Z,17Z)/18:0) (PW302155)

Organism: Mus musculus
Category: Metabolic
Propagated by homology from PW220107

## Summary
Cardiolipin (CL) is an important component of the inner mitochondrial membrane where it constitutes about 20% of the total lipid composition. It is essential for the optimal function of numerous enzymes that are involved in mitochondrial energy metabolism (Wikipedia). Cardiolipin biosynthesis occurs mainly in the mitochondria, but there also exists an alternative synthesis route for CDP-diacylglycerol that takes place in the endoplasmic reticulum. This second route may supplement this pathway. All membrane-localized enzymes are coloured dark green in the image. First, dihydroxyacetone phosphate (or glycerone phosphate) from glycolysis is used by the cytosolic enzyme glycerol-3-phosphate dehydrogenase [NAD(+)] to synthesize sn-glycerol 3-phosphate. Second, the mitochondrial outer membrane enzyme glycerol-3-phosphate acyltransferase esterifies an acyl-group to the sn-1 position of sn-glycerol 3-phosphate to form 1-acyl-sn-glycerol 3-phosphate (lysophosphatidic acid or LPA). Third, the enzyme 1-acyl-sn-glycerol-3-phosphate acyltransferase converts LPA into phosphatidic acid (PA or 1,2-diacyl-sn-glycerol 3-phosphate) by esterifying an acyl-group to the sn-2 position of the glycerol backbone. PA is then transferred to the inner mitochondrial membrane to continue cardiolipin synthesis. Fourth, magnesium-dependent phosphatidate cytidylyltransferase catalyzes the conversion of PA into CDP-diacylglycerol. Fifth, CDP-diacylglycerol--glycerol-3-phosphate 3-phosphatidyltransferase synthesizes phosphatidylglycerophosphate (PGP). Sixth, phosphatidylglycerophosphatase and protein-tyrosine phosphatase dephosphorylates PGP to form phosphatidylglycerol (PG). Last, cardiolipin synthase catalyzes the synthesis of cardiolipin by transferring a phosphatidyl group from a second CDP-diacylglycerol to PG. It requires a divalent metal cation cofactor.

## Reactions among these elements
1. Dihydroxyacetone phosphate + NADH => Glycerol 3-phosphate + NAD; enzyme: Glycerol-3-phosphate dehydrogenase [NAD(+)], cytoplasmic (Gpd1)
2. CDP-DG(18:2(9Z,12Z)/20:5(5Z,8Z,11Z,14Z,17Z)) + Glycerol 3-phosphate => PGP(18:2(9Z,12Z)/20:5(5Z,8Z,11Z,14Z,17Z)) + Cytidine monophosphate; enzyme: CDP-diacylglycerol--glycerol-3-phosphate 3-phosphatidyltransferase, mitochondrial
3. Linoleoyl-CoA + Glycerol 3-phosphate => Coenzyme A + LysoPA(18:2(9Z,12Z)/0:0); enzyme: Glycerol-3-phosphate acyltransferase (Gpam), glycerol-3-phosphate acyltransferase
4. LysoPA(18:2(9Z,12Z)/0:0) + Eicosapentaenoyl-CoA => Coenzyme A + PA(18:2(9Z,12Z)/20:5(5Z,8Z,11Z,14Z,17Z)); enzyme: 1-Acyl-sn-glycerol-3-phosphate acyltransferase epsilon

## Proteins
Glycerol-3-phosphate dehydrogenase [NAD(+)], cytoplasmic (Gpd1, P13707); Glycerol-3-phosphate dehydrogenase [NAD(+)], cytoplasmic (Gpd1, Q5DTS5); 1-Acyl-sn-glycerol-3-phosphate acyltransferase epsilon (Agpat5, Q9D1E8); 1-acyl-sn-glycerol-3-phosphate acyltransferase epsilon (Agpat5, Q8CGN6); Phosphatidate cytidylyltransferase 2 (Cds2, Q99L43); Phosphatidate cytidylyltransferase 2 (Cds2, Q6NSU1); CDP-diacylglycerol--glycerol-3-phosphate 3-phosphatidyltransferase, mitochondrial (Pgs1, Q8BHF7); CDP-diacylglycerol--glycerol-3-phosphate 3-phosphatidyltransferase, mitochondrial (Pgs1, Q8R4R7); Phosphatidylglycerophosphatase and protein-tyrosine phosphatase 1 (Ptpmt1, Q66GT5); Phosphatidylglycerophosphatase and protein-tyrosine phosphatase 1 (Ptpmt1, Q9D622); Glycerol-3-phosphate acyltransferase; Cardiolipin synthase

## Genes in the diagram
Gpam, Crls1

## Metabolites
CDP-DG(18:2(9Z,12Z)/20:5(5Z,8Z,11Z,14Z,17Z)); Coenzyme A; Cytidine monophosphate; Cytidine triphosphate; Dihydroxyacetone phosphate; Eicosapentaenoyl-CoA; Glycerol 3-phosphate; Hydrogen Ion; Linoleoyl-CoA; LysoPA(18:2(9Z,12Z)/0:0); NAD; NADH; PA(18:2(9Z,12Z)/20:5(5Z,8Z,11Z,14Z,17Z)); PG(16:0/16:0); PGP(18:2(9Z,12Z)/20:5(5Z,8Z,11Z,14Z,17Z)); Phosphate; Pyrophosphate; Water